Histidine metabolism in Streptomyces coelicolor A3(2)
Subsystem of modelS_glutamate_glutamine_change_6_ASNS1_chnage_dir_180917 (sulheim/iKS1317), a genome-scale metabolic model of Streptomyces coelicolor A3(2). It holds 15 reactions and 16 genes.
The model file names no subsystems; reactions are grouped by the subsystem or pathway that their identifiers have in BiGG, VMH, KEGG or MetaCyc, so a group may be only a fragment of its pathway.

- L-Glutamine + 5-[(5-phospho-1-deoxyribulos-1-ylamino)methylideneamino]-1-(5-phosphoribosyl)imidazole-4-carboxamide -> H+ + L-Glutamate + 5-Amino-1-(5-Phospho-D-ribosyl)imidazole-4-carboxamide + D-erythro-1-(Imidazol-4-yl)glycerol 3-phosphate in the cytoplasm. Imidazole-glycerol-3-phosphate synthase (EC 2.4.2.-, 4.1.3.-, 4.3.2.), encoded by SCO2048 and SCO2051.
- D-erythro-1-(Imidazol-4-yl)glycerol 3-phosphate -> H2O + 3-(Imidazol-4-yl)-2-oxopropyl phosphate in the cytoplasm. imidazoleglycerol-phosphate dehydratase (EC 4.2.1.19), encoded by SCO2052.
- L-Glutamate + 3-(Imidazol-4-yl)-2-oxopropyl phosphate -> 2-Oxoglutarate + L-Histidinol phosphate in the cytoplasm. histidinol-phosphate transaminase (EC 2.6.1.9), encoded by SCO1859 or SCO2053 or SCO3944.
- H2O + L-Histidinol phosphate -> Phosphate + L-Histidinol in the cytoplasm. histidinol-phosphatase (EC 3.1.3.15), encoded by SCO5208.
- H2O + 2 Nicotinamide adenine dinucleotide + L-Histidinol -> 3 H+ + 2 Nicotinamide adenine dinucleotide - reduced + L-Histidine in the cytoplasm. histidinol dehydrogenase (EC 1.1.1.23), encoded by SCO2054.
- L-Histidine -> Ammonium + Urocanate in the cytoplasm. histidase, encoded by SCO4932.
- H2O + Urocanate -> 4-Imidazolone-5-propanoate in the cytoplasm. urocanase (EC 4.2.1.49), encoded by SCO3073.
- H2O + 4-Imidazolone-5-propanoate -> H+ + N-Formimidoyl-L-glutamate in the cytoplasm. imidazolonepropionase (EC 3.5.2, 3.5.2.7), encoded by SCO3070.
- H+ + H2O + N-Formimidoyl-L-glutamate -> L-Glutamate + Formamide in the cytoplasm. formimidoylglutamase (EC 3.5.3.8), no gene assigned.
- H2O + Nicotinamide adenine dinucleotide + L-Histidinal <-> 2 H+ + Nicotinamide adenine dinucleotide - reduced + L-Histidine in the cytoplasm. L-histidinal:NAD+ oxidoreductase, encoded by SCO2054.
- Nicotinamide adenine dinucleotide + L-Histidinol <-> H+ + Nicotinamide adenine dinucleotide - reduced + L-Histidinal in the cytoplasm. L-Histidinol:NAD+ oxidoreductase, encoded by SCO2054.
- ATP + alpha-D-Ribose 5-phosphate <-> H+ + AMP + 5-Phospho-alpha-D-ribose 1-diphosphate in the cytoplasm. phosphoribosylpyrophosphate synthetase (EC 2.7.6.1), encoded by SCO0782 or SCO3123.
- ATP + 5-Phospho-alpha-D-ribose 1-diphosphate -> Diphosphate + 1-(5-Phosphoribosyl)-ATP in the cytoplasm. ATP phosphoribosyltransferase (EC 2.4.2.17), encoded by SCO1438.
- H2O + 1-(5-Phosphoribosyl)-ATP -> H+ + Diphosphate + 1-(5-Phosphoribosyl)-AMP in the cytoplasm. phosphoribosyl-ATP pyrophosphatase (EC 3.6.1.31), encoded by SCO1439.
- H2O + 1-(5-Phosphoribosyl)-AMP -> 1-(5-Phosphoribosyl)-5-[(5-phosphoribosylamino)methylideneamino]imidazole-4-carboxamide in the cytoplasm. phosphoribosyl-AMP cyclohydrolase (EC 3.5.4.19), encoded by SCO2044.

Genes: SCO1438, SCO4932, SCO2054, SCO5208, SCO1859, SCO2053, SCO3944, SCO2048, SCO2051, SCO2052, SCO3070, SCO2044, SCO1439, SCO0782, SCO3123, SCO3073